One subsystem of GCA_010120595.1 (dienerlab/2026_strain_course), a genome-scale metabolic model of an organism or community that the file does not name: 9 reactions and 9 genes.

1. hydrogen-carbonate:L-glutamine amido-ligase (ADP-forming, carbamate-phosphorylating), EC 6.3.5.5
   H2O + 2 ATP + L-Glutamine + H2CO3 → Phosphate + 2 H+ + 2 ADP + Carbamoylphosphate + L-Glutamate  (cytosol)
   Genes: CP038020_1_1005 and CP038020_1_1006
   KEGG R00575; MetaNetX MNXR96485

2. Acetyl-CoA:L-glutamate N-acetyltransferase, EC 2.3.1.1
   Acetyl-CoA + L-Glutamate → H+ + CoA + N-Acetyl-L-glutamate  (cytosol)
   Genes: CP038020_1_184 or CP038020_1_945
   KEGG R00259; MetaNetX MNXR95259

3. ATP:N-acetyl-L-glutamate 5-phosphotransferase, EC 2.7.2.8
   ATP + N-Acetyl-L-glutamate ⇌ ADP + n-acetylglutamyl-phosphate  (cytosol)
   Genes: CP038020_1_946
   KEGG R02649; MetaNetX MNXR95256

4. N-acetyl-L-glutamate-5-semialdehyde:NADP+ 5-oxidoreductase (phosphrylating), EC 1.2.1.38
   Phosphate + NADP + 2-Acetamido-5-oxopentanoate ⇌ H+ + NADPH + n-acetylglutamyl-phosphate  (cytosol)
   Genes: CP038020_1_944
   KEGG R03443; MetaNetX MNXR95530

5. N2-Acetyl-L-ornithine:2-oxoglutarate aminotransferase, EC 2.6.1.11
   2-Oxoglutarate + N-Acetylornithine ⇌ L-Glutamate + 2-Acetamido-5-oxopentanoate  (cytosol)
   Genes: CP038020_1_947
   KEGG R02283; MetaNetX MNXR95388

6. Carbamoyl-phosphate:L-ornithine carbamoyltransferase, EC 2.1.3.3
   Carbamoylphosphate + Ornithine → Phosphate + H+ + Citrulline  (cytosol)
   Genes: CP038020_1_1125
   KEGG R01398; MetaNetX MNXR102137

7. L-Citrulline:L-aspartate ligase (AMP-forming), EC 6.3.4.5
   ATP + L-Aspartate + Citrulline → PPi + 2 H+ + AMP + L-Argininosuccinate  (cytosol)
   Genes: CP038020_1_185
   MetaNetX MNXR95949

8. 2-(Nomega-L-arginino)succinate arginine-lyase (fumarate-forming), EC 4.3.2.1
   L-Argininosuccinate ⇌ Fumarate + L-Arginine  (cytosol)
   Genes: CP038020_1_184
   MetaNetX MNXR95948

9. rxn07456, EC 6.3.5.5
   2 ATP + NH3 + H2CO3 → Phosphate + 2 H+ + 2 ADP + Carbamoylphosphate  (cytosol)
   Genes: CP038020_1_1005 and CP038020_1_1006
   KEGG R07641; MetaNetX MNXR96486

Genes: CP038020_1_184, CP038020_1_945, CP038020_1_1005, CP038020_1_1006, CP038020_1_1125, CP038020_1_185, CP038020_1_947, CP038020_1_946, CP038020_1_944

Subsystem: L-arginine biosynthesis I (via L-ornithine)